iSynCJ816 (knicos/GEM): Urea cycle and metabolism of amino groups
Organism: Synechocystis sp. PCC 6803
9 reactions and 9 genes.

- N-Acetylornithine + 2-Oxoglutarate <-> N-Acetyl-L-glutamate 5-semialdehyde + L-Glutamate in the cytosol. acetylornithine transaminase (EC 2.6.1.11), encoded by slr1022.
- N-Acetyl-L-glutamate 5-semialdehyde + NADP+ + Orthophosphate <-> N-Acetyl-L-glutamate 5-phosphate + H+ + NADPH in the cytosol. N-acetyl-g-glutamyl-phosphate reductase (EC 1.2.1.38), encoded by sll0080.
- ATP + L-Glutamate -> ADP + L-Glutamyl 5-phosphate in the cytosol. glutamate 5-kinase (EC 2.7.2.11), encoded by slr2035.
- L-Glutamyl 5-phosphate + H+ + NADPH -> L-Glutamate 5-semialdehyde + NADP+ + Orthophosphate in the cytosol. glutamate-5-semialdehyde dehydrogenase (EC 1.2.1.41), encoded by sll0373 or sll0461.
- Acetyl-CoA + L-Glutamate -> N-Acetyl-L-glutamate + CoA + H+ in the cytosol. N-acetylglutamate synthase (EC 2.3.1.35), encoded by sll1883.
- N-Acetylornithine + L-Glutamate <-> (S)-2,5-Diaminopentanoate + N-Acetyl-L-glutamate in the cytosol. ornithine transacetylase (EC 2.3.1.35), encoded by sll1883.
- N-Acetyl-L-glutamate + ATP -> N-Acetyl-L-glutamate 5-phosphate + ADP in the cytosol. acetylglutamate kinase (EC 2.7.2.8), encoded by slr1898.
- N-Acetylornithine + H2O <-> (S)-2,5-Diaminopentanoate + Acetate in the cytosol. N-acyl-L-amino acid amidohydrolase (EC 3.5.1.-), encoded by sll0100 or slr1653.
- 4-Aminobutanoate + 2-Oxoglutarate -> L-Glutamate + Succinate semialdehyde in the cytosol. 4-aminobutyrate transaminase (EC 2.6.1.19), encoded by slr1022.

Genes: slr1022, slr2035, sll0373, sll0461, sll1883, sll0100, slr1653, slr1898, sll0080